Organism: Bos taurus
Category: Metabolic

Reactions and transport:
1. NADH + Dihydroxyacetone phosphate + Hydrogen Ion => NAD + Glycerol 3-phosphate; catalysed by Glycerol-3-phosphate dehydrogenase [NAD(+)], cytoplasmic (GPD1)
2. Tetradecanoyl-CoA + Glycerol 3-phosphate => Coenzyme A + LPA(14:0/0:0); catalysed by Dihydroxyacetone phosphate acyltransferase (GNPAT)
3. Transport: LPA(14:0/0:0) [Mitochondrial Outer Membrane] => LPA(14:0/0:0) [Endoplasmic Reticulum Membrane]
4. LPA(14:0/0:0) + Eicosadienoyl-CoA => Coenzyme A + PA(14:0/20:2(11Z,14Z)); catalysed by 1-acyl-sn-glycerol-3-phosphate acyltransferase alpha (AGPAT1)
5. Water + PA(14:0/20:2(11Z,14Z)) => DG(14:0/20:2(11Z,14Z)/0:0) + Phosphate; catalysed by Lipin 1 (LPIN1)
6. DG(14:0/20:2(11Z,14Z)/0:0) + Eicosatetraenoyl-CoA => Coenzyme A + TG(14:0/20:2(11Z,14Z)/20:4(8Z,11Z,14Z,17Z)); catalysed by Diacylglycerol O-acyltransferase 1 (DGAT1)

Linked pathways:
Glycolysis via Dihydroxyacetone phosphate

Proteins:
Glycerol-3-phosphate dehydrogenase [NAD(+)], cytoplasmic (GPD1, Q5EA88); Dihydroxyacetone phosphate acyltransferase (GNPAT, A4IF87); Lipin 1 (LPIN1, E1BPE8); Diacylglycerol O-acyltransferase 1 (DGAT1, Q8MK44); 1-acyl-sn-glycerol-3-phosphate acyltransferase alpha (AGPAT1, Q95JH2)

Metabolites:
Coenzyme A; DG(14:0/20:2(11Z,14Z)/0:0); Dihydroxyacetone phosphate; Eicosadienoyl-CoA; Eicosatetraenoyl-CoA; Glycerol 3-phosphate; Hydrogen Ion; LPA(14:0/0:0); NAD; NADH; PA(14:0/20:2(11Z,14Z)); Phosphate; TG(14:0/20:2(11Z,14Z)/20:4(8Z,11Z,14Z,17Z)); Tetradecanoyl-CoA; Water

Description:
A triglyceride (TG, triacylglycerol, TAG, or triacylglyceride) is an ester derived from glycerol and three fatty acids. Triglycerides are the main constituents of body fat in humans and other animals, as well as vegetable fat. They are also present in the blood to enable the bidirectional transference of adipose fat and blood glucose from the liver, and are a major component of human skin oils (Wikipedia). De novo biosynthesis of triglycerides is also known as the phosphatidic acid pathway, and it is mainly associated with the liver and adipose tissue. All membrane-localized enzymes are coloured dark green in the image. First, dihydroxyacetone phosphate (or glycerone phosphate) from glycolysis is used by the cytosolic enzyme glycerol-3-phosphate dehydrogenase [NAD(+)] to synthesize sn-glycerol 3-phosphate. Second, the mitochondrial outer membrane enzyme glycerol-3-phosphate acyltransferase esterifies an acyl-group to the sn-1 position of sn-glycerol 3-phosphate to form 1-acyl-sn-glycerol 3-phosphate (lysophosphatidic acid or LPA). The next three steps are localized to the endoplasmic reticulum membrane. The enzyme 1-acyl-sn-glycerol-3-phosphate acyltransferase converts LPA into phosphatidic acid (1,2-diacyl-sn-glycerol 3-phosphate) by esterifying an acyl-group to the sn-2 position of the glycerol backbone. Next, magnesium-dependent phosphatidate phosphatase catalyzes the conversion of phosphatidic acid into diacylglycerol. Last, the enzyme diacylglycerol O-acyltransferase synthesizes triacylglycerol from diacylglycerol and a fatty acyl-CoA.

Pathway: De Novo Triacylglycerol Biosynthesis TG(14:0/20:2(11Z,14Z)/20:4(8Z,11Z,14Z,17Z)) (SMP0072971, PW073987)